beta-Alanine metabolism in Prevotella intermedia ATCC 25611 = DSM 20706
Subsystem of 1122984.13 (emmamglass/PATHGENN), a genome-scale metabolic model of Prevotella intermedia ATCC 25611 = DSM 20706. It holds 3 reactions and 3 genes.
The model file names no subsystems; reactions are grouped by the subsystem or pathway that their identifiers have in BiGG, VMH, KEGG or MetaCyc, so a group may be only a fragment of its pathway.
Identifiers like pit:PIN17_0094 are KEGG genes, often of other species, which seem to stand in for this genome's matching genes.

1. L-Aspartate 1-Carboxy-Lyase (Beta-Alanine-Forming) (rxn00346_c), EC 4.1.1.11, 4.1.1.15
   L-Aspartate + H+ → beta-Alanine + CO2  (cytosol)
   Genes: pit:PIN17_0094

2. Pantoate:Beta-Alanine Ligase (Amp-Forming) (rxn35352_c), EC 6.3.2.1
   Pantoate + ATP + beta-Alanine → PPi + AMP + 2 H+ + PAN  (cytosol)
   Genes: pit:PIN17_0093

3. Propanoyl-Coa:(Acceptor) 2,3-Oxidoreductase (rxn32155_c), EC 1.3.99.3
   Acrylyl-CoA + FADH2 → FAD + Propionyl-CoA  (cytosol)
   Genes: lbj:LBJ_1648